Cardiolipin Biosynthesis CL(18:0/16:1(9Z)/20:3(11Z,14Z,17Z)/22:5(7Z,10Z,13Z,16Z,19Z)) (SMP0643460)

Organism: Rattus norvegicus
Category: Metabolite Pathway / Metabolic
Propagated by homology from SMP

Description
Cardiolipin (CL) is an important component of the inner mitochondrial membrane where it constitutes about 20% of the total lipid composition. It is essential for the optimal function of numerous enzymes that are involved in mitochondrial energy metabolism (Wikipedia). Cardiolipin biosynthesis occurs mainly in the mitochondria, but there also exists an alternative synthesis route for CDP-diacylglycerol that takes place in the endoplasmic reticulum. This second route may supplement this pathway. All membrane-localized enzymes are coloured dark green in the image. First, dihydroxyacetone phosphate (or glycerone phosphate) from glycolysis is used by the cytosolic enzyme glycerol-3-phosphate dehydrogenase [NAD(+)] to synthesize sn-glycerol 3-phosphate. Second, the mitochondrial outer membrane enzyme glycerol-3-phosphate acyltransferase esterifies an acyl-group to the sn-1 position of sn-glycerol 3-phosphate to form 1-acyl-sn-glycerol 3-phosphate (lysophosphatidic acid or LPA). Third, the enzyme 1-acyl-sn-glycerol-3-phosphate acyltransferase converts LPA into phosphatidic acid (PA or 1,2-diacyl-sn-glycerol 3-phosphate) by esterifying an acyl-group to the sn-2 position of the glycerol backbone. PA is then transferred to the inner mitochondrial membrane to continue cardiolipin synthesis. Fourth, magnesium-dependent phosphatidate cytidylyltransferase catalyzes the conversion of PA into CDP-diacylglycerol. Fifth, CDP-diacylglycerol--glycerol-3-phosphate 3-phosphatidyltransferase synthesizes phosphatidylglycerophosphate (PGP). Sixth, phosphatidylglycerophosphatase and protein-tyrosine phosphatase dephosphorylates PGP to form phosphatidylglycerol (PG). Last, cardiolipin synthase catalyzes the synthesis of cardiolipin by transferring a phosphatidyl group from a second CDP-diacylglycerol to PG. It requires a divalent metal cation cofactor.

References
PMID 15057822, PMID 22673903, PMID 15489334, PMID 15632090